Esicyc (sthiele/pyasp): superpathway of acetyl-CoA biosynthesis
Organism: an organism or community that the file does not name
3 reactions.
The model file names no subsystems; reactions are grouped by the subsystem or pathway that their identifiers have in BiGG, VMH, KEGG or MetaCyc, so a group may be only a fragment of its pathway.

1. RXN0-1134
   pyruvate: C3H3O3 + lipoate acetyltransferase N6-(lipoyl)lysine: C8H14NORS2 <-> lipoate acetyltransferase N6-(S-acetyldihydrolipoyl)lysine: C10H18NO2RS2 + CO2: CO2  (CCO-CYTOSOL)

2. Dihydrolipoamide S-acetyltransferase (RXN0-1133)
   coenzyme A: C21H32N7O16P3S + lipoate acetyltransferase N6-(S-acetyldihydrolipoyl)lysine: C10H18NO2RS2 <-> acetyl-CoA: C23H34N7O17P3S + lipoate acetyltransferase N6-(dihydrolipoyl)lysine: C8H16NORS2  (CCO-CYTOSOL)

3. RXN0-1132
   lipoate acetyltransferase N6-(dihydrolipoyl)lysine: C8H16NORS2 + NAD+: C21H26N7O14P2 <-> lipoate acetyltransferase N6-(lipoyl)lysine: C8H14NORS2 + NADH: C21H27N7O14P2 + H+: H  (CCO-CYTOSOL)